Cardiolipin Biosynthesis CL(22:5(4Z,7Z,10Z,13Z,16Z)/16:0/16:1(9Z)/16:0) (SMP0682381)

Organism: Rattus norvegicus
Category: Metabolite Pathway / Metabolic
Propagated by homology from SMP0233855

Description
Cardiolipin (CL) is an important component of the inner mitochondrial membrane where it constitutes about 20% of the total lipid composition. It is essential for the optimal function of numerous enzymes that are involved in mitochondrial energy metabolism (Wikipedia). Cardiolipin biosynthesis occurs mainly in the mitochondria, but there also exists an alternative synthesis route for CDP-diacylglycerol that takes place in the endoplasmic reticulum. This second route may supplement this pathway. All membrane-localized enzymes are coloured dark green in the image. First, dihydroxyacetone phosphate (or glycerone phosphate) from glycolysis is used by the cytosolic enzyme glycerol-3-phosphate dehydrogenase [NAD(+)] to synthesize sn-glycerol 3-phosphate. Second, the mitochondrial outer membrane enzyme glycerol-3-phosphate acyltransferase esterifies an acyl-group to the sn-1 position of sn-glycerol 3-phosphate to form 1-acyl-sn-glycerol 3-phosphate (lysophosphatidic acid or LPA). Third, the enzyme 1-acyl-sn-glycerol-3-phosphate acyltransferase converts LPA into phosphatidic acid (PA or 1,2-diacyl-sn-glycerol 3-phosphate) by esterifying an acyl-group to the sn-2 position of the glycerol backbone. PA is then transferred to the inner mitochondrial membrane to continue cardiolipin synthesis. Fourth, magnesium-dependent phosphatidate cytidylyltransferase catalyzes the conversion of PA into CDP-diacylglycerol. Fifth, CDP-diacylglycerol--glycerol-3-phosphate 3-phosphatidyltransferase synthesizes phosphatidylglycerophosphate (PGP). Sixth, phosphatidylglycerophosphatase and protein-tyrosine phosphatase dephosphorylates PGP to form phosphatidylglycerol (PG). Last, cardiolipin synthase catalyzes the synthesis of cardiolipin by transferring a phosphatidyl group from a second CDP-diacylglycerol to PG. It requires a divalent metal cation cofactor.

References
PMID 15057822, PMID 22673903, PMID 15489334, PMID 15632090